Gut microbiome atlas model msp_1156: Glycine, serine and threonine metabolism
Organism: Solobacterium moorei (metagenomic species pangenome msp_1156)
10 reactions.
The model file names no subsystems; reactions are grouped by the subsystem or pathway that their identifiers have in BiGG, VMH, KEGG or MetaCyc, so a group may be only a fragment of its pathway.

reaction | equation | compartment | EC | gene rule | PMID
rxn00337: ATP:L-aspartate 4-phosphotransferase | ATP + L-Aspartate + H+ ⇌ ADP + 4-Phospho-L-aspartate | cytosol | 2.7.2.4 | - | -
rxn01643: L-Aspartate-4-semialdehyde:NADP+ oxidoreductase (phosphorylating) | NADP + Phosphate + L-Aspartate4-semialdehyde ⇌ NADPH + 4-Phospho-L-aspartate | cytosol | 1.2.1.11 | - | -
rxn00420: L-O-Phosphoserine phosphohydrolase | H2O + phosphoserine → Phosphate + L-Serine + H+ | cytosol | 3.1.3.3 | - | -
rxn00165: L-serine ammonia-lyase | L-Serine → NH3 + Pyruvate | cytosol | 4.2.1.13, 4.3.1.15, 4.3.1.17, 4.3.1.19 | - | -
rxn00742: L-Cystathionine Lysteine-lyase (deaminating) | H2O + Cystathionine ⇌ NH3 + L-Cysteine + 2-Oxobutyrate | cytosol | 4.4.1.1 | - | -
rxn01300: ATP:L-homoserine O-phosphotransferase | ATP + L-Homoserine → ADP + O-Phospho-L-homoserine | cytosol | 2.7.1.39 | - | -
rxn01069: O-Phospho-L-homoserine phospho-lyase (adding water) | H2O + O-Phospho-L-homoserine → Phosphate + H+ + L-Threonine | cytosol | 4.2.3.1, 4.2.99.2 | - | -
rxn02914: 3-Phosphoserine:2-oxoglutarate aminotransferase | 2-Oxoglutarate + phosphoserine ⇌ L-Glutamate + 3-Phosphonooxypyruvate | cytosol | 2.6.1.52 | - | -
rxn04142: L-Allothreonine acetaldehyde-lyase | L-Allothreonine → Glycine + Acetaldehyde | cytosol | 4.1.2.5 | - | -
rxn00541: L-Threonine acetaldehyde-lyase | Glycine + Acetaldehyde → L-Threonine | cytosol | 4.1.2.5 | - | -